Arnold2014_M_Cntl (HAHerrmann/FluxSamplingCol0Fum2): oxidative phosphorylation
Organism: Arabidopsis thaliana
4 reactions and 66 genes.

1. NADH dehydrogenase (Q) (cplx1_m), EC 1.6.5.3
   NADH [mitochondrion] + Ubiquinone [mitochondrion] + 5 H+, proton [mitochondrion] → 4 H+, proton [intermembraneSpace] + NAD+ [mitochondrion] + Ubiquinol [mitochondrion]
   Genes: (ATMG01275 or ATMG01120 or ATMG00516) and (ATMG00285 or ATMG01320) and ATMG00990 and (nad4 [ATMG00580] or nad4L [ATMG00650]) and (ATMG00513 or ATMG00665 or ATMG00060) and nad6 [ATMG00270] and nad7 [ATMG00510] and ATMG00070 and EMB1467 [AT5G37510] and AT5G11770 (AT1G79010 or AT1G16700) and CI51 [AT5G08530] and AT4G02580

2. ATP synthase (cplx5_m), EC 3.6.3.14
   4 H+, proton [intermembraneSpace] + Orthophosphate [mitochondrion] + ADP [mitochondrion] ⇌ ATP [mitochondrion] + H2O, water [mitochondrion] + 3 H+, proton [mitochondrion]
   Genes: 3*(atp1 [ATMG01190]) and 3*(AT5G08670 or AT5G08690 or AT5G08680) and ATP3 [AT2G33040] and (ATP5 [AT5G13450] or AT5G47030) and AT1G51650 and (ATMG00410 or ATMG01170) and 2*(ATMG00640 or ATMG00480) and 12*(ATMG01080 or AT2G07671) and ATPQ [AT3G52300]

3. Cytc reductase (cplx3_m), EC 1.10.2.2
   2 Oxidized cytochrome c [mitochondrion] + Ubiquinol [mitochondrion] + 2 H+, proton [mitochondrion] → 4 H+, proton [intermembraneSpace] + 2 Reduced cytochrome c [mitochondrion] + Ubiquinone [mitochondrion]
   Genes: (AT1G51980 or MPPalpha [AT3G16480]) and MPPBETA [AT3G02090] and (AT2G07727 or ATMG00220) and (AT3G27240 or AT5G40810) and (AT5G13440 or AT5G13430) and (AT2G01090 or AT1G15120) and (AT4G32470 or AT5G25450) and (AT3G10860 or AT5G05370) and AT3G52730

4. Cytc oxidase (cplx4_m), EC 1.9.3.1
   4 Reduced cytochrome c [mitochondrion] + O2, oxygen [mitochondrion] + 8 H+, proton [mitochondrion] → 4 H+, proton [intermembraneSpace] + 4 Oxidized cytochrome c [mitochondrion] + 2 H2O, water [mitochondrion]
   Genes: cox1 [ATMG01360] and cox2 [ATMG00160] and ATMG00730 and (AT3G15640 or AT1G80230) and (AT2G47380 or AT3G62400 or AT5G61310) and AT4G37380 and (COX6B [AT1G22450] or AT5G57815 or AT4G28060)